One subsystem of 585528.6 (emmamglass/Gardnerella_Pangenome), a genome-scale metabolic model of Gardnerella vaginalis ATCC 14018 = JCM 11026: 4 reactions and 1 gene.
The model file names no subsystems; reactions are grouped by the subsystem or pathway that their identifiers have in BiGG, VMH, KEGG or MetaCyc, so a group may be only a fragment of its pathway.
Gene identifiers with a prefix, such as lmoi:VV02_08280, appear to be sequence matches in KEGG and can belong to other species.

1. 4-isopropenyl-7-methyloxepan-2-one lactonohydrolase, EC 3.1.1.83
   (4S,7R)-4-Isopropenyl-7-methyl-2-oxo-oxepanone + H2O => (3S)-6-Hydroxy-3-isopropenyl-heptanoate + H+  (cytosol)
   Genes: lmoi:VV02_08280

2. Monoterpene Epsilon-Lactone Hydrolase, EC 3.1.1.83
   (3S,6S)-6-Isopropenyl-3-methyl-2-oxo-oxepanone => (5S)-6-Hydroxy-5-isopropenyl-2-methylhexanoate  (cytosol)
   Genes: lmoi:VV02_08280

3. Monoterpene Epsilon-Lactone Hydrolase, EC 3.1.1.83
   (4R,7R)-4-Isopropenyl-7-methyl-2-oxo-oxepanone => (3R)-6-Hydroxy-3-isopropenyl-heptanoate  (cytosol)
   Genes: lmoi:VV02_08280

4. Isopropenylmethyloxepan-2-One Lactonohydrolase, EC 3.1.1.83
   (3S,6R)-6-Isopropenyl-3-methyl-2-oxo-oxepanone => (5R)-6-Hydroxy-5-isopropenyl-2-methylhexanoate  (cytosol)
   Genes: lmoi:VV02_08280

Subsystem: Limonene and pinene degradation